BT (cumbof/muODE): lipid IVA biosynthesis (Vibrio cholerae serogroup O1 El Tor)
Organism: an organism or community that the file does not name
6 reactions and 6 genes.

- UDP-N-acetylglucosamine + HMA -> UDP-3-O-(beta-hydroxymyristoyl)-N-acetylglucosamine + ACP in the cytosol. (R)-3-Hydroxytetradecanoly-[acyl-carrier-protein]:UDP-N-acetyl-glucosamine 3-O-(3-hydroxytetradecanoyl)transferase (EC 2.3.1.129), encoded by CP092641_1_2107.
- H2O + UDP-3-O-(beta-hydroxymyristoyl)-N-acetylglucosamine <-> Acetate + UDP-3-O-(beta-hydroxymyristoyl)-D-glucosamine in the cytosol. UDP-3-O-[(3R)-3-hydroxymyristoyl]-N-acetylglucosamine amidohydrolase (EC 3.5.1.108), encoded by CP092641_1_2108.
- UDP-3-O-(beta-hydroxymyristoyl)-D-glucosamine + HMA -> H+ + UDP-2,3-bis(3-hydroxytetradecanoyl)glucosamine + ACP in the cytosol. (3R)-3-hydroxymyristoyl-[acyl-carrier protein]:UDP-3-O-[(3R)-3-hydroxymyristoyl]-alpha-D-glucosamine N-acetyltransferase (EC 2.3.1.191), encoded by CP092641_1_2109.
- H2O + UDP-2,3-bis(3-hydroxytetradecanoyl)glucosamine -> 2 H+ + UMP + Lipid X in the cytosol. UDP-2,3-bis[(3R)-3-hydroxymyristoyl]-alpha-D-glucosamine 2,3-bis[(3R)-3-hydroxymyristoyl]-beta-D-glucosaminyl 1-phosphate phosphohydrolase (EC 3.6.1.54), encoded by CP092641_1_1584.
- UDP-2,3-bis(3-hydroxytetradecanoyl)glucosamine + Lipid X <-> UDP + Lipid A disaccharide in the cytosol. UDP-2,3-bis(3-hydroxytetradecanoyl)glucosamine:2,3-bis-(3-hydroxytetradecanoyl)-alpha-D-glucosaminyl-1-phosphate 2,3-bis(3-hydroxytetradecanoyl)-glucosaminyltransferase (EC 2.4.1.182), encoded by CP092641_1_1901.
- ATP + Lipid A disaccharide -> H+ + ADP + Lipid IV(A) in the cytosol. ATP:2,3,2',3'-tetrakis(3-hydroxytetradecanoyl)-D-glucosaminyl-beta-D-1,6-glucosaminyl-alpha-phosphate 4-O'-phosphotransferase (EC 2.7.1.130), encoded by CP092641_1_4622.